868129.3 (emmamglass/bacterialvaginosis_interactions): Nitrotoluene degradation
Organism: Prevotella bivia DSM 20514
3 reactions and 1 gene.
The model file names no subsystems; reactions are grouped by the subsystem or pathway that their identifiers have in BiGG, VMH, KEGG or MetaCyc, so a group may be only a fragment of its pathway.
Identifiers like chry:CEY12_00760 are KEGG genes, often of other species, which seem to stand in for this genome's matching genes.

reaction | equation | compartment | EC | gene rule | PMID
rxn07804 | Trinitrotoluene + 2 NADPH + 2 H+ <=> 4-Hydroxylamino-2,6-dinitrotoluene + H2O + 2 NADP | cytosol | 1.-.-.- | chry:CEY12_00760 | -
rxn07807 | 2 NADH + 2 H+ + Trinitrotoluene <=> H2O + 2 NAD + 4-Hydroxylamino-2,6-dinitrotoluene | cytosol | 1.-.-.- | chry:CEY12_00760 | -
rxn07832 | 2 NADH + 2 H+ + Trinitrotoluene <=> 2-Hydroxylamino-4,6-dinitrotoluene + H2O + 2 NAD | cytosol | 1.-.-.- | chry:CEY12_00760 | -